Propanoate metabolism in Bradyrhizobium yuanmingense CCBAU 35157
Subsystem of AGORA2 Bradyrhizobium yuanmingense CCBAU 35157, a genome-scale metabolic model of Bradyrhizobium yuanmingense CCBAU 35157, version 2.01. It holds 8 reactions and 44 genes.

1. Acetoacetyl Coenzyme A:Acetate Coa-Transferase, EC 6.2.1.16
   Acetoacetate + ATP + Coenzyme A → Acetoacetyl-CoA + AMP + Diphosphate  (cytosol)
   Genes: unknown gene and (IC46_RS28885 or IC46_RS28310 or IC46_RS02090 or IC46_RS02010 or IC46_RS16015 or IC46_RS01910 or IC46_RS30315 or IC46_RS30260 or IC46_RS17865 or IC46_RS01060 or IC46_RS33205 or IC46_RS35945 or IC46_RS07815 or IC46_RS33120 or IC46_RS14270 or IC46_RS10140 or IC46_RS15995 or IC46_RS01370 or IC46_RS07125 or IC46_RS20380 or IC46_RS30100 or IC46_RS09000 or IC46_RS26930 or IC46_RS02580 or IC46_RS10060 or IC46_RS26955 or IC46_RS08730 or IC46_RS00755 or IC46_RS27165 or IC46_RS21560 or IC46_RS01850)

2. Methylmalonyl-CoA mutase, EC 5.4.99.2
   Succinyl-CoA ⇌ (R)-methylmalonyl-CoA(5-)  (cytosol)
   Genes: IC46_RS20335 or IC46_RS15485

3. methylmalonyl-CoA epimerase, EC 5.1.99.1
   (R)-methylmalonyl-CoA(5-) ⇌ (S)-methylmalonyl-CoA(5-)  (cytosol)
   Genes: IC46_RS23620

4. Acetate Coenzyme A Ligase (ADP-Forming), EC 6.2.1.13
   ATP + Coenzyme A + Propionate → ADP + hydrogenphosphate + Propanoyl-CoA  (cytosol)
   Genes: unknown gene and (IC46_RS22315 or IC46_RS01805 or IC46_RS07485 or IC46_RS10475)

5. 2-Methylcitrate Synthase, EC 2.3.3.5
   Water + Oxaloacetate + Propanoyl-CoA → 2-methylcitrate(3-) + Coenzyme A + proton  (cytosol)
   Genes: IC46_RS33580

6. Propionyl-CoA carboxylase, EC 6.4.1.3
   ATP + Bicarbonate + Propanoyl-CoA → ADP + proton + (S)-methylmalonyl-CoA(5-) + hydrogenphosphate  (cytosol)
   Genes: IC46_RS25430 or IC46_RS20345

7. Phosphate acetyltransferase, EC 2.3.1.8
   hydrogenphosphate + Propanoyl-CoA → Coenzyme A + Propanoyl phosphate  (cytosol)
   Genes: IC46_RS04880

8. Propionate kinase, EC 2.7.2.1
   ADP + Propanoyl phosphate ⇌ ATP + Propionate  (cytosol)
   Genes: IC46_RS16265 or IC46_RS04875